# Metabolic pathways - Escherichia coli O78:H11:K80 H10407 (ETEC) (part 9 of 10)
KEGG pathway elh01100
Organism: Escherichia coli O78:H11:K80 H10407 (ETEC) (Prokaryotes > Bacteria > Enterobacteria > Escherichia)
Derived from the reference map by orthology, which does not show that the pathway is active here.

## Further reactions
Naringenin <=> Naringenin 7-O-beta-D-glucoside. Naringenin 7-O-beta-D-glucoside + H2O <=> Naringenin + beta-D-Glucose (R13081, EC 3.2.1.21). Catalysed by beta-glucosidase: ETEC_2268.
N-Acetylneuraminate <=> N-Acetyl-D-mannosamine. N-Acetylneuraminate <=> N-Acetyl-D-mannosamine + Pyruvate (R01811, EC 4.1.3.3). Catalysed by N-acetylneuraminate lyase: ETEC_3486.
Tyramine <=> 4-Hydroxyphenylacetaldehyde. Tyramine + H2O + Oxygen <=> 4-Hydroxyphenylacetaldehyde + Ammonia + Hydrogen peroxide (R02382, EC 1.4.3.21). Catalysed by primary-amine oxidase: ETEC_1461.
1,3-Diaminopropane <=> 3-Aminopropanal. 1,3-Diaminopropane + Oxygen + H2O <=> 3-Aminopropanal + Ammonia + Hydrogen peroxide (R03139, EC 1.4.3.21). Catalysed by primary-amine oxidase: ETEC_1461.
(S)-4-Hydroxymandelonitrile <=> Dhurrin. Dhurrin + H2O <=> (S)-4-Hydroxymandelonitrile + beta-D-Glucose (R10035, EC 3.2.1.21). Catalysed by beta-glucosidase: ETEC_2268.
3-Dehydrosphinganine <=> Oxidized ceramide. 3-Dehydrosphinganine + Acyl-CoA <=> Oxidized ceramide + CoA (R13552, EC 2.3.1.-). Catalysed by bacterial ceramide synthase: ETEC_3249.
Reduced FMN <=> FMN. Reduced FMN + NADP+ <=> FMN + NADPH + H+ (R05706, EC 1.5.1.38). Catalysed by FMN reductase: ETEC_1005.
Reduced FMN <=> Prenylated FMNH2. Dimethylallyl phosphate + Reduced FMN <=> Prenylated FMNH2 + Orthophosphate (R11225, EC 2.5.1.129). Catalysed by flavin prenyltransferase: ETEC_2447.
L-Ribulose 5-phosphate <=> L-Ribulose. ATP + L-Ribulose <=> ADP + L-Ribulose 5-phosphate (R02439, EC 2.7.1.16). Catalysed by L-ribulokinase: ETEC_0062.
S-(Hydroxymethyl)glutathione <=> S-Formylglutathione. S-(Hydroxymethyl)glutathione + NAD+ <=> S-Formylglutathione + NADH + H+ (R06983, EC 1.1.1.284). Catalysed by S-(hydroxymethyl)glutathione dehydrogenase / alcohol dehydrogenase: ETEC_0412.
S-Formylglutathione <=> Formate. S-Formylglutathione + H2O <=> Formate + Glutathione (R00527, EC 3.1.2.12). Catalysed by S-formylglutathione hydrolase: ETEC_0411, ETEC_2289.
Trimethylamine <=> Trimethylamine N-oxide. Trimethylamine + 2 Ferricytochrome c + H2O <=> Trimethylamine N-oxide + 2 Ferrocytochrome c + 2 H+ (R02560, EC 1.7.2.3). Catalysed by trimethylamine-N-oxide reductase (cytochrome c): ETEC_1066.
Molybdoenzyme molybdenum cofactor <=> Guanylyl molybdenum cofactor. Molybdoenzyme molybdenum cofactor + GTP <=> Guanylyl molybdenum cofactor + Diphosphate (R11581, EC 2.7.7.77). Catalysed by molybdenum cofactor guanylyltransferase: ETEC_4127.
Molybdoenzyme molybdenum cofactor <=> Cytidylyl molybdenum cofactor. Molybdoenzyme molybdenum cofactor + CTP <=> Cytidylyl molybdenum cofactor + Diphosphate (R11582, EC 2.7.7.76). Catalysed by molybdenum cofactor cytidylyltransferase: ETEC_3071.
Dopamine <=> 3,4-Dihydroxyphenylacetaldehyde. Dopamine + H2O + Oxygen <=> 3,4-Dihydroxyphenylacetaldehyde + Ammonia + Hydrogen peroxide (R04300, EC 1.4.3.21). Catalysed by primary-amine oxidase: ETEC_1461.
5-Oxoproline <=> L-Glutamate. ATP + 5-Oxoproline + 2 H2O <=> ADP + Orthophosphate + L-Glutamate (R00251, EC 3.5.2.9). Catalysed by 5-oxoprolinase (ATP-hydrolysing) subunit A: ETEC_0725; 5-oxoprolinase (ATP-hydrolysing) subunit B: ETEC_0723; 5-oxoprolinase (ATP-hydrolysing) subunit C: ETEC_0724.
Propanoate <=> Propanoyl-CoA. ATP + Propanoate + CoA <=> AMP + Diphosphate + Propanoyl-CoA (R00925, EC 6.2.1.1, 6.2.1.17). Catalysed by acetyl-CoA synthetase: ETEC_4379; propionyl-CoA synthetase: ETEC_0391.
Propanoate <=> Propanoyl-CoA. Acetyl-CoA + Propanoate <=> Acetate + Propanoyl-CoA (R00928, EC 2.8.3.1). Catalysed by propionate CoA-transferase: ETEC_4554.
Propanoate <=> Propanoyl phosphate. ATP + Propanoate <=> ADP + Propanoyl phosphate (R01353, EC 2.7.2.1, 2.7.2.15). Catalysed by acetate kinase: ETEC_2431; propionate kinase: ETEC_3383.
D-Galactosamine 6-phosphate <=> D-Tagatose 6-phosphate. D-Galactosamine 6-phosphate + H2O <=> D-Tagatose 6-phosphate + Ammonia (R08365, EC 3.5.99.-). Catalysed by D-galactosamine 6-phosphate deaminase/isomerase: ETEC_3403.
D-Tagatose 6-phosphate <=> D-Tagatose 1,6-bisphosphate. D-Tagatose 6-phosphate + ATP <=> D-Tagatose 1,6-bisphosphate + ADP (R03236, EC 2.7.1.11). Catalysed by 6-phosphofructokinase 1: ETEC_4185; 6-phosphofructokinase 2: ETEC_1755.
D-Tagatose 1,6-bisphosphate <=> D-Glyceraldehyde 3-phosphate. D-Tagatose 1,6-bisphosphate <=> Glycerone phosphate + D-Glyceraldehyde 3-phosphate (R01069, EC 4.1.2.40). Catalysed by tagatose 1,6-diphosphate aldolase GatY/KbaY: ETEC_3404; D-tagatose-1,6-bisphosphate aldolase subunit GatZ/KbaZ: ETEC_3398.
D-Tagatose 6-phosphate <=> D-Tagatose 1,6-bisphosphate. CTP + D-Tagatose 6-phosphate <=> CDP + D-Tagatose 1,6-bisphosphate (R03237, EC 2.7.1.11). Catalysed by 6-phosphofructokinase 1: ETEC_4185; 6-phosphofructokinase 2: ETEC_1755.
D-Tagatose 6-phosphate <=> D-Tagatose 1,6-bisphosphate. UTP + D-Tagatose 6-phosphate <=> UDP + D-Tagatose 1,6-bisphosphate (R03238, EC 2.7.1.11). Catalysed by 6-phosphofructokinase 1: ETEC_4185; 6-phosphofructokinase 2: ETEC_1755.
D-Tagatose 6-phosphate <=> D-Tagatose 1,6-bisphosphate. ITP + D-Tagatose 6-phosphate <=> IDP + D-Tagatose 1,6-bisphosphate (R03239, EC 2.7.1.11). Catalysed by 6-phosphofructokinase 1: ETEC_4185; 6-phosphofructokinase 2: ETEC_1755.
myo-Inositol 4-phosphate <=> myo-Inositol. myo-Inositol 4-phosphate + H2O <=> myo-Inositol + Orthophosphate (R01186, EC 3.1.3.25). Catalysed by myo-inositol-1(or 4)-monophosphatase: ETEC_2690.
Glycerone <=> Glycerone phosphate. Phosphoenolpyruvate + Glycerone <=> Pyruvate + Glycerone phosphate (R01012, EC 2.7.1.121). Catalysed by phosphoenolpyruvate---glycerone phosphotransferase subunit DhaK: ETEC_1304; phosphoenolpyruvate---glycerone phosphotransferase subunit DhaL: ETEC_1303; phosphoenolpyruvate---glycerone phosphotransferase subunit DhaM: PTS-dependent (ETEC_1302).
Glycerone <=> Glycerol. Glycerol + NAD+ <=> Glycerone + NADH + H+ (R01034, EC 1.1.1.6). Catalysed by glycerol dehydrogenase: ETEC_4214.
4-Aminobutyraldehyde <=> 4-Aminobutanoate. 4-Aminobutyraldehyde + NAD+ + H2O <=> 4-Aminobutanoate + NADH + H+ (R02549, EC 1.2.1.19). Catalysed by aminobutyraldehyde dehydrogenase: ETEC_1515.
N-Methylputrescine <=> 1-Methylpyrrolinium. N-Methylputrescine + Oxygen + H+ <=> 1-Methylpyrrolinium + Hydrogen peroxide + Ammonia (R04027, EC 1.4.3.21). Catalysed by primary-amine oxidase: ETEC_1461.
Putrescine <=> N-Acetylputrescine. Acetyl-CoA + Putrescine <=> CoA + N-Acetylputrescine (R01154, EC 2.3.1.57). Catalysed by diamine N-acetyltransferase: ETEC_1618.
Putrescine <=> 4-Aminobutyraldehyde. Putrescine + 2-Oxoglutarate <=> 4-Aminobutyraldehyde + L-Glutamate (R01155, EC 2.6.1.82). Catalysed by putrescine aminotransferase: ETEC_3343.
3,4-Dihydroxymandelaldehyde <=> 3,4-Dihydroxyphenylethyleneglycol. 3,4-Dihydroxyphenylethyleneglycol + NAD+ <=> 3,4-Dihydroxymandelaldehyde + NADH + H+ (R04880, EC 1.1.1.1). Catalysed by S-(hydroxymethyl)glutathione dehydrogenase / alcohol dehydrogenase: ETEC_0412; acetaldehyde dehydrogenase / alcohol dehydrogenase: ETEC_1343; alcohol dehydrogenase, propanol-preferring: ETEC_1548; alcohol dehydrogenase: ETEC_3833.
Creatinine <=> N-Methylhydantoin. Creatinine + H2O <=> N-Methylhydantoin + Ammonia (R02922, EC 3.5.4.21). Catalysed by cytosine/creatinine deaminase: ETEC_0393.
L-Glutamate 5-semialdehyde <=> L-Glutamate. L-Glutamate 5-semialdehyde + NAD+ + H2O <=> L-Glutamate + NADH + H+ (R00245, EC 1.2.1.88). Catalysed by RHH-type transcriptional regulator, proline utilization regulon repressor / proline dehydrogenase / delta 1-pyrroline-5-carboxylate dehydrogenase: ETEC_1083.
3'-Phosphoadenylyl sulfate <=> Adenylyl sulfate. 3'-Phosphoadenylyl sulfate + H2O <=> Adenylyl sulfate + Orthophosphate (R00508, EC 3.1.3.7). Catalysed by 3'(2'), 5'-bisphosphate nucleotidase: ETEC_4567.
D-Galactose <=> D-Tagatose (R13545, EC 5.3.1.4). Catalysed by L-arabinose isomerase: ETEC_0061.
Lactose <=> alpha-D-Glucose + D-Galactose. Lactose + H2O <=> alpha-D-Glucose + D-Galactose (R01678, EC 3.2.1.23). Catalysed by beta-galactosidase: ETEC_0400; evolved beta-galactosidase subunit alpha: ETEC_3346; evolved beta-galactosidase subunit beta: ETEC_3347.
Raffinose <=> Sucrose. Raffinose + H2O <=> D-Galactose + Sucrose (R01103, EC 3.2.1.22). Catalysed by alpha-galactosidase: ETEC_4427.
Melibiose <=> D-Glucose. Melibiose + H2O <=> D-Galactose + D-Glucose (R01101, EC 3.2.1.22). Catalysed by alpha-galactosidase: ETEC_4427.
D-Gal alpha 1->6D-Gal alpha 1->6D-Glucose <=> D-Galactose. D-Gal alpha 1->6D-Gal alpha 1->6D-Glucose + H2O <=> D-Galactose + Melibiose (R05549, EC 3.2.1.22). Catalysed by alpha-galactosidase: ETEC_4427.
Raffinose <=> Stachyose. Stachyose + H2O <=> Raffinose + D-Galactose (R03634, EC 3.2.1.22). Catalysed by alpha-galactosidase: ETEC_4427.
sn-Glycerol 3-phosphate <=> Glycerone phosphate. sn-Glycerol 3-phosphate + NAD+ <=> Glycerone phosphate + NADH + H+ (R00842, EC 1.1.1.94). Catalysed by glycerol-3-phosphate dehydrogenase (NAD(P)+): ETEC_3851.
sn-Glycerol 3-phosphate <=> Glycerone phosphate. sn-Glycerol 3-phosphate + NADP+ <=> Glycerone phosphate + NADPH + H+ (R00844, EC 1.1.1.94). Catalysed by glycerol-3-phosphate dehydrogenase (NAD(P)+): ETEC_3851.
sn-Glycerol 3-phosphate <=> Glycerol. ATP + Glycerol <=> ADP + sn-Glycerol 3-phosphate (R00847, EC 2.7.1.30). Catalysed by glycerol kinase: ETEC_4195.
sn-Glycerol 3-phosphate <=> Glycerone phosphate. sn-Glycerol 3-phosphate + FAD <=> Glycerone phosphate + FADH2 (R00848, EC 1.1.5.3). Catalysed by glycerol-3-phosphate dehydrogenase: ETEC_2374, ETEC_3675; glycerol-3-phosphate dehydrogenase subunit B: ETEC_2375; glycerol-3-phosphate dehydrogenase subunit C: ETEC_2376.
sn-Glycerol 3-phosphate <=> 1-Acyl-sn-glycerol 3-phosphate. Acyl phosphate + sn-Glycerol 3-phosphate <=> 1-Acyl-sn-glycerol 3-phosphate + Orthophosphate (R12241, EC 2.3.1.275). Catalysed by acyl phosphate:glycerol-3-phosphate acyltransferase: ETEC_3330.
1-Organyl-2-lyso-sn-glycero-3-phosphocholine <=> 1-Radyl-2-acyl-sn-glycero-3-phosphocholine. 1-Radyl-2-acyl-sn-glycero-3-phosphocholine + H2O <=> 1-Organyl-2-lyso-sn-glycero-3-phosphocholine + Carboxylate (R07387, EC 3.1.1.4). Catalysed by phospholipase A1/A2: ETEC_4099.
1,2-Diacyl-sn-glycerol <=> Phosphatidate. ATP + 1,2-Diacyl-sn-glycerol <=> ADP + Phosphatidate (R02240, EC 2.7.1.107). Catalysed by diacylglycerol kinase (ATP): ETEC_4297.
N-Acetyl-D-glucosamine 6-phosphate <=> D-Glucosamine 6-phosphate. N-Acetyl-D-glucosamine 6-phosphate + H2O <=> D-Glucosamine 6-phosphate + Acetate (R02059, EC 3.5.1.25). Catalysed by N-acetylglucosamine-6-phosphate deacetylase: ETEC_0694.
N-Acetyl-D-glucosamine 6-phosphate <=> N-Acetyl-D-mannosamine 6-phosphate (R02087, EC 5.1.3.9). Catalysed by N-acylglucosamine-6-phosphate 2-epimerase: ETEC_3484.
N-Acetyl-D-glucosamine 6-phosphate <=> N-Acetylmuramic acid 6-phosphate. (R)-Lactate + N-Acetyl-D-glucosamine 6-phosphate <=> N-Acetylmuramic acid 6-phosphate + H2O (R08555, EC 4.2.1.126). Catalysed by N-acetylmuramic acid 6-phosphate etherase: ETEC_2541.
Ethylene glycol <=> Glycolaldehyde. Ethylene glycol + NAD+ <=> Glycolaldehyde + NADH + H+ (R01781, EC 1.1.1.77). Catalysed by lactaldehyde reductase: ETEC_2989.
Phytic acid <=> Inositol 1,2,3,5,6-pentakisphosphate. Phytic acid + H2O <=> Inositol 1,2,3,5,6-pentakisphosphate + Orthophosphate (R03372, EC 3.1.3.26). Catalysed by 4-phytase / acid phosphatase: ETEC_1049.
Lactosylceramide <=> Globotriaosylceramide. H2O + Globotriaosylceramide <=> D-Galactose + Lactosylceramide (R05961, EC 3.2.1.22). Catalysed by alpha-galactosidase: ETEC_4427.
5-Dehydro-4-deoxy-D-glucuronate <=> (4S)-4,6-Dihydroxy-2,5-dioxohexanoate (R04383, EC 5.3.1.17). Catalysed by 4-deoxy-L-threo-5-hexosulose-uronate ketol-isomerase: ETEC_3030.
Ethanolamine <=> Acetaldehyde. Ethanolamine <=> Acetaldehyde + Ammonia (R00749, EC 4.3.1.7). Catalysed by ethanolamine ammonia-lyase large subunit: ETEC_2554; ethanolamine ammonia-lyase small subunit: ETEC_2553; ethanolamine utilization protein EutA: ETEC_2555.
CDP-diacylglycerol <=> Phosphatidylglycerophosphate. CDP-diacylglycerol + sn-Glycerol 3-phosphate <=> CMP + Phosphatidylglycerophosphate (R01801, EC 2.7.8.5). Catalysed by CDP-diacylglycerol---glycerol-3-phosphate 3-phosphatidyltransferase: ETEC_2020.
Phosphatidylglycerophosphate <=> Phosphatidylglycerol. Phosphatidylglycerophosphate + H2O <=> Phosphatidylglycerol + Orthophosphate (R02029, EC 3.1.3.27). Catalysed by phosphatidylglycerophosphatase A: ETEC_0471; phosphatidylglycerophosphatase B: ETEC_1382.
Cardiolipin <=> Phosphatidylglycerol. Phosphatidylglycerol + Phosphatidylethanolamine <=> Cardiolipin + Ethanolamine (R11062, EC 2.7.8.-). Catalysed by cardiolipin synthase C: ETEC_1111.
D-Glucose 6-phosphate <=> D-Glucose. ATP + D-Glucose <=> ADP + D-Glucose 6-phosphate (R00299, EC 2.7.1.2). Catalysed by glucokinase: ETEC_2507.
D-Glucose 6-phosphate <=> D-Fructose 6-phosphate (R00771, EC 5.3.1.9). Catalysed by glucose-6-phosphate isomerase: ETEC_4280.
Lactosylceramide <=> Glucosylceramide. Lactosylceramide + H2O <=> Glucosylceramide + D-Galactose (R03355, EC 3.2.1.23). Catalysed by beta-galactosidase: ETEC_0400.
Glutathione <=> Cys-Gly. Glutathione + H2O <=> Cys-Gly + L-Glutamate (R00494, EC 3.4.19.13). Catalysed by gamma-glutamyltranspeptidase / glutathione hydrolase: ETEC_3693.
Cys-Gly <=> Glycine + L-Cysteine. Cys-Gly + H2O <=> L-Cysteine + Glycine (R00899, EC 3.4.11.1, 3.4.11.2, 3.4.11.23, 3.4.13.-). Catalysed by leucyl aminopeptidase: ETEC_4606; aminopeptidase N: ETEC_1000; dipeptidase D: ETEC_0260; PepB aminopeptidase: ETEC_2680.
Glutathione <=> (5-L-Glutamyl)-L-amino acid. Glutathione + L-Amino acid <=> Cys-Gly + (5-L-Glutamyl)-L-amino acid (R01262, EC 2.3.2.2). Catalysed by gamma-glutamyltranspeptidase / glutathione hydrolase: ETEC_3693.
Glutathione <=> R-S-Glutathione. RX + Glutathione <=> Halide + R-S-Glutathione (R03522, EC 2.5.1.18). Catalysed by glutathione S-transferase: ETEC_0905, ETEC_1670, ETEC_2436.
R-S-Glutathione <=> R-S-Cysteinylglycine. R-S-Glutathione + H2O <=> R-S-Cysteinylglycine + L-Glutamate (R03916, EC 2.3.2.2). Catalysed by gamma-glutamyltranspeptidase / glutathione hydrolase: ETEC_3693.
R-S-Cysteinylglycine <=> S-Substituted L-cysteine. R-S-Cysteinylglycine + H2O <=> S-Substituted L-cysteine + Glycine (R04951, EC 3.4.11.1, 3.4.11.2, 3.4.11.23, 3.4.13.-). Catalysed by leucyl aminopeptidase: ETEC_4606; aminopeptidase N: ETEC_1000; dipeptidase D: ETEC_0260; PepB aminopeptidase: ETEC_2680.
Glutathione disulfide <=> Glutathione. 2 Glutathione + NADP+ <=> Glutathione disulfide + NADPH + H+ (R00115, EC 1.8.1.7). Catalysed by glutathione reductase (NADPH): ETEC_3747.
Glutathione <=> 5-Oxoproline + Cys-Gly. Glutathione <=> Cys-Gly + 5-Oxoproline (R11861, EC 4.3.2.7). Catalysed by glutathione-specific gamma-glutamylcyclotransferase: ETEC_1324.
Glutathione disulfide <=> Glutathione. Hydrogen peroxide + 2 Glutathione <=> Glutathione disulfide + 2 H2O (R00274, EC 1.11.1.9). Catalysed by glutathione peroxidase: ETEC_1743.
L-Fucose <=> L-Fuculose (R03163, EC 5.3.1.25, 5.3.1.3). Catalysed by L-fucose/D-arabinose isomerase: ETEC_2992.
L-Fuculose <=> L-Fuculose 1-phosphate. ATP + L-Fuculose <=> ADP + L-Fuculose 1-phosphate (R03241, EC 2.7.1.51). Catalysed by L-fuculokinase: ETEC_2993.
L-Fuculose 1-phosphate <=> Glycerone phosphate. L-Fuculose 1-phosphate <=> Glycerone phosphate + (S)-Lactaldehyde (R02262, EC 4.1.2.17). Catalysed by L-fuculose-phosphate aldolase: ETEC_2990.
(R)-Malate <=> Pyruvate. (R)-Malate + NAD+ <=> Pyruvate + CO2 + NADH + H+ (R00215, EC 1.1.1.83). Catalysed by tartrate dehydrogenase/decarboxylase / D-malate dehydrogenase: ETEC_1832.
(R,R)-Tartaric acid <=> Oxaloacetate. (R,R)-Tartaric acid <=> Oxaloacetate + H2O (R00339, EC 4.2.1.32). Catalysed by L(+)-tartrate dehydratase alpha subunit: ETEC_3332; L(+)-tartrate dehydratase beta subunit: ETEC_3333.
4-Hydroxy-2-oxoglutarate <=> Glyoxylate. 4-Hydroxy-2-oxoglutarate <=> Pyruvate + Glyoxylate (R00470, EC 4.1.3.42). Catalysed by 2-dehydro-3-deoxyphosphogluconate aldolase / (4S)-4-hydroxy-2-oxoglutarate aldolase: ETEC_1883.
L-Asparagine <=> L-Aspartate. ATP + L-Aspartate + Ammonia <=> AMP + Diphosphate + L-Asparagine (R00483, EC 6.3.1.1). Catalysed by aspartate--ammonia ligase: ETEC_4035.
L-Asparagine <=> L-Aspartate. L-Asparagine + H2O <=> L-Aspartate + Ammonia (R00485, EC 3.5.1.1). Catalysed by L-asparaginase: ETEC_1799, ETEC_3147; L-asparaginase / beta-aspartyl-peptidase: ETEC_0895.
L-Asparagine <=> L-Aspartate. ATP + L-Aspartate + L-Glutamine + H2O <=> AMP + Diphosphate + L-Asparagine + L-Glutamate (R00578, EC 6.3.5.4). Catalysed by asparagine synthase (glutamine-hydrolysing): ETEC_0691.
ITP <=> IDP. ITP + H2O <=> IDP + Orthophosphate (R00719, EC 3.6.1.73). Catalysed by inosine/xanthosine triphosphatase: ETEC_4749.
ITP <=> IMP. ITP + H2O <=> IMP + Diphosphate (R00720, EC 3.6.1.66). Catalysed by XTP/dITP diphosphohydrolase: ETEC_3144; nucleoside triphosphate diphosphatase: ETEC_2973.
ITP <=> IDP. ATP + IDP <=> ADP + ITP (R00722, EC 2.7.4.6). Catalysed by nucleoside-diphosphate kinase: ndk.
Ethanol <=> Acetaldehyde. Ethanol + NADP+ <=> Acetaldehyde + NADPH + H+ (R00746, EC 1.1.1.2). Catalysed by alcohol/geraniol dehydrogenase (NADP+): ETEC_4610; alcohol dehydrogenase (NADP+): ETEC_0382.
Ethanol <=> Acetaldehyde. Ethanol + NAD+ <=> Acetaldehyde + NADH + H+ (R00754, EC 1.1.1.1). Catalysed by S-(hydroxymethyl)glutathione dehydrogenase / alcohol dehydrogenase: ETEC_0412; alcohol dehydrogenase: ETEC_2557; acetaldehyde dehydrogenase / alcohol dehydrogenase: ETEC_1343; alcohol dehydrogenase, propanol-preferring: ETEC_1548; alcohol dehydrogenase: ETEC_3833.
Maltose 6'-phosphate <=> D-Glucose 6-phosphate. H2O + Maltose 6'-phosphate <=> D-Glucose + D-Glucose 6-phosphate (R00838, EC 3.2.1.122). Catalysed by maltose-6'-phosphate glucosidase: ETEC_3972.
Mannitol <=> D-Fructose. Mannitol + NAD+ <=> D-Fructose + NADH + H+ (R00868, EC 1.1.1.11). Catalysed by D-arabinitol 4-dehydrogenase: ETEC_2230.
D-Sorbitol <=> D-Fructose. D-Sorbitol + NAD+ <=> D-Fructose + NADH + H+ (R00875, EC 1.1.1.14). Catalysed by L-iditol 2-dehydrogenase: ETEC_1806.
D-Ribose <=> D-Ribose 5-phosphate. ATP + D-Ribose <=> ADP + D-Ribose 5-phosphate (R01051, EC 2.7.1.15). Catalysed by ribokinase: ETEC_3197, ETEC_4043.
ADP-ribose <=> D-Ribose 5-phosphate. ADP-ribose + H2O <=> AMP + D-Ribose 5-phosphate (R01054, EC 3.6.1.13, 3.6.1.-). Catalysed by ADP-ribose diphosphatase: ETEC_3306; ADP compounds hydrolase: ETEC_3647.
Butanal <=> Butanoyl-CoA. Butanal + CoA + NAD+ <=> Butanoyl-CoA + NADH + H+ (R01172, EC 1.2.1.10). Catalysed by acetaldehyde dehydrogenase / alcohol dehydrogenase: ETEC_1343; acetaldehyde dehydrogenase: ETEC_0407.
2-Oxosuccinamate <=> Oxaloacetate. 2-Oxosuccinamate + H2O <=> Oxaloacetate + Ammonia (R00348, EC 3.5.1.3). Catalysed by omega-amidase: ETEC_0244.
Phenyllactate <=> Phenylpyruvate. Phenyllactate + NAD+ <=> Phenylpyruvate + NADH + H+ (R01370, EC 1.1.1.237). Catalysed by hydroxycarboxylate dehydrogenase B: ETEC_0868.
Phenyllactate <=> Phenylpyruvate. Phenyllactate + NADP+ <=> Phenylpyruvate + NADPH + H+ (R01371, EC 1.1.1.237). Catalysed by hydroxycarboxylate dehydrogenase B: ETEC_0868.
Acyl-[acyl-carrier protein] <=> trans-2,3-Dehydroacyl-[acyl-carrier protein]. Acyl-[acyl-carrier protein] + NADP+ <=> trans-2,3-Dehydroacyl-[acyl-carrier protein] + NADPH + H+ (R01404, EC 1.3.1.10). Catalysed by enoyl-[acyl-carrier protein] reductase I: ETEC_1392.
5-Methylcytosine <=> Thymine. 5-Methylcytosine + H2O <=> Thymine + Ammonia (R01411, EC 3.5.4.1). Catalysed by cytosine/creatinine deaminase: ETEC_0393.
Cob(I)alamin <=> Cobamide coenzyme. ATP + Cob(I)alamin <=> Triphosphate + Cobamide coenzyme (R01492, EC 2.5.1.154, 2.5.1.17). Catalysed by ethanolamine utilization cobalamin adenosyltransferase: ETEC_2563; cob(I)alamin adenosyltransferase: ETEC_1372.
Deoxycytidine <=> dCMP. dCMP + H2O <=> Deoxycytidine + Orthophosphate (R01664, EC 3.1.3.5, 3.1.3.89, 3.1.3.-). Catalysed by 5'-nucleotidase: ETEC_0692; 5'/3'-nucleotidase: ETEC_2935; 5'-nucleotidase: ETEC_0271, ETEC_4312, ETEC_4679; 5'-deoxynucleotidase: ETEC_2426; pyrimidine 5'-nucleotidase: ETEC_4674; 5'-nucleotidase / UDP-sugar diphosphatase: ETEC_0532.
Butanoic acid <=> Butanoyl-CoA. Butanoyl-CoA + Acetate <=> Butanoic acid + Acetyl-CoA (R01179, EC 2.8.3.8). Catalysed by acetate CoA/acetoacetate CoA-transferase alpha subunit: ETEC_2355; acetate CoA/acetoacetate CoA-transferase beta subunit: ETEC_2356; acetate CoA-transferase: ETEC_1727.
Pyridoxal <=> Pyridoxine. Pyridoxine + NADP+ <=> Pyridoxal + NADPH + H+ (R01708, EC 1.1.1.65). Catalysed by pyridoxine 4-dehydrogenase: ETEC_1478.
Pyridoxal <=> Pyridoxamine. Pyridoxamine + H2O + Oxygen <=> Pyridoxal + Ammonia + Hydrogen peroxide (R01710, EC 1.4.3.5). Catalysed by pyridoxamine 5'-phosphate oxidase: ETEC_1673.
Pyridoxal <=> Pyridoxine. Pyridoxine + Oxygen <=> Pyridoxal + Hydrogen peroxide (R01711, EC 1.4.3.5). Catalysed by pyridoxamine 5'-phosphate oxidase: ETEC_1673.
(R)-S-Lactoylglutathione <=> (R)-Lactate. (R)-S-Lactoylglutathione + H2O <=> Glutathione + (R)-Lactate (R01736, EC 3.1.2.6). Catalysed by hydroxyacylglutathione hydrolase: ETEC_0202, ETEC_0995.
2-Keto-D-gluconic acid <=> D-Gluconic acid. D-Gluconic acid + NADP+ <=> 2-Keto-D-gluconic acid + NADPH + H+ (R01739, EC 1.1.1.215). Catalysed by glyoxylate/hydroxypyruvate/2-ketogluconate reductase: ETEC_3797.
O-Acetyl-L-homoserine <=> L-Homoserine. Acetyl-CoA + L-Homoserine <=> CoA + O-Acetyl-L-homoserine (R01776, EC 2.3.1.31). Catalysed by homoserine O-succinyltransferase/O-acetyltransferase: ETEC_4268.
Quinate <=> 3-Dehydroquinate. Quinate + NAD+ <=> 3-Dehydroquinate + NADH + H+ (R01872, EC 1.1.1.282). Catalysed by quinate/shikimate dehydrogenase: ETEC_1725.
Glutathionylspermidine <=> Spermidine + Glutathione. ATP + Glutathione + Spermidine <=> ADP + Orthophosphate + Glutathionylspermidine (R01917, EC 6.3.1.8). Catalysed by glutathionylspermidine amidase/synthetase: ETEC_3262.
Glutathionylspermidine <=> Spermidine + Glutathione. Glutathionylspermidine + H2O <=> Glutathione + Spermidine (R01918, EC 3.5.1.78). Catalysed by glutathionylspermidine amidase/synthetase: ETEC_3262.
O-Acetyl-L-homoserine <=> L-Homocysteine. O-Acetyl-L-homoserine + Thiosulfate + Thioredoxin + H+ <=> L-Homocysteine + Sulfite + Thioredoxin disulfide + Acetate (R02026). Catalysed by cystathionine gamma-synthase: ETEC_4208.
Mannitol <=> D-Mannitol 1-phosphate. D-Mannitol 1-phosphate + H2O <=> Mannitol + Orthophosphate (R02167, EC 3.1.3.22). Catalysed by mannitol-1-/sugar-/sorbitol-6-phosphatase: ETEC_2428; mannitol-1-/sugar-/sorbitol-6-/2-deoxyglucose-6-phosphatase: ETEC_1759.
D-Mannitol 1-phosphate <=> D-Fructose 6-phosphate. D-Mannitol 1-phosphate + NAD+ <=> D-Fructose 6-phosphate + NADH + H+ (R00758, EC 1.1.1.17). Catalysed by mannitol-1-phosphate 5-dehydrogenase: ETEC_3842.
Propane-1,2-diol <=> (S)-Lactaldehyde. Propane-1,2-diol + NAD+ <=> (S)-Lactaldehyde + NADH + H+ (R02257, EC 1.1.1.77). Catalysed by lactaldehyde reductase: ETEC_2989.
(S)-Lactaldehyde <=> (S)-Lactate. (S)-Lactaldehyde + NAD+ + H2O <=> (S)-Lactate + NADH + H+ (R01446, EC 1.2.1.22). Catalysed by lactaldehyde dehydrogenase / glycolaldehyde dehydrogenase: ETEC_1487.
(S)-Lactaldehyde <=> Methylglyoxal. (S)-Lactaldehyde + NAD+ <=> Methylglyoxal + NADH + H+ (R10715, EC 1.1.1.6). Catalysed by glycerol dehydrogenase: ETEC_4214.
Arachidonate <=> Phosphatidylcholine. Phosphatidylcholine + H2O <=> 1-Acyl-sn-glycero-3-phosphocholine + Arachidonate (R01317, EC 3.1.1.4). Catalysed by phospholipase A1/A2: ETEC_4099.
Nicotinamide-beta-riboside <=> Nicotinamide. Nicotinamide-beta-riboside + Orthophosphate <=> Nicotinamide + alpha-D-Ribose 1-phosphate (R02294, EC 2.4.2.1). Catalysed by purine-nucleoside phosphorylase: ETEC_2519; purine-nucleoside phosphorylase: ETEC_4740.
Nicotinamide-beta-riboside <=> Nicotinamide D-ribonucleotide. Nicotinamide D-ribonucleotide + H2O <=> Nicotinamide-beta-riboside + Orthophosphate (R02323, EC 3.1.3.5). Catalysed by 5'-nucleotidase: ETEC_0692; 5'/3'-nucleotidase: ETEC_2935; 5'-nucleotidase / UDP-sugar diphosphatase: ETEC_0532.
Nicotinamide D-ribonucleotide <=> NAD+. NAD+ + H2O <=> AMP + Nicotinamide D-ribonucleotide (R00103, EC 3.6.1.22, 3.6.1.9). Catalysed by NAD+ diphosphatase: ETEC_4256; nucleoside triphosphate diphosphatase: ETEC_2973.
Nicotinamide D-ribonucleotide <=> NAD+. ATP + Nicotinamide D-ribonucleotide <=> Diphosphate + NAD+ (R00137, EC 2.7.7.1, 2.7.7.18). Catalysed by nicotinate-nucleotide adenylyltransferase: ETEC_0667; HTH-type transcriptional regulator, transcriptional repressor of NAD biosynthesis genes: ETEC_4745.
Nicotinamide D-ribonucleotide <=> Nicotinate D-ribonucleotide. Nicotinamide D-ribonucleotide + H2O <=> Nicotinate D-ribonucleotide + Ammonia (R02322, EC 3.5.1.42). Catalysed by nicotinamide-nucleotide amidase: ETEC_2891.
Nicotinamide-beta-riboside <=> Nicotinamide D-ribonucleotide. ATP + Nicotinamide-beta-riboside <=> ADP + Nicotinamide D-ribonucleotide (R02324, EC 2.7.1.22). Catalysed by HTH-type transcriptional regulator, transcriptional repressor of NAD biosynthesis genes: ETEC_4745.
L-Rhamnose <=> L-Rhamnulose (R02437, EC 5.3.1.14). Catalysed by L-rhamnose isomerase: ETEC_4173.
L-Rhamnulose <=> L-Rhamnulose 1-phosphate. ATP + L-Rhamnulose <=> ADP + L-Rhamnulose 1-phosphate (R03014, EC 2.7.1.5). Catalysed by rhamnulokinase: ETEC_4174.
L-Rhamnulose 1-phosphate <=> Glycerone phosphate. L-Rhamnulose 1-phosphate <=> Glycerone phosphate + (S)-Lactaldehyde (R02263, EC 4.1.2.19). Catalysed by rhamnulose-1-phosphate aldolase: ETEC_4172.
L-Rhamnonate <=> 2-Dehydro-3-deoxy-L-rhamnonate. L-Rhamnonate <=> 2-Dehydro-3-deoxy-L-rhamnonate + H2O (R03774, EC 4.2.1.90). Catalysed by L-rhamnonate dehydratase: ETEC_2381.
2-Dehydro-3-deoxy-L-rhamnonate <=> (S)-Lactaldehyde. 2-Dehydro-3-deoxy-L-rhamnonate <=> (S)-Lactaldehyde + Pyruvate (R02261, EC 4.1.2.53). Catalysed by 2-dehydro-3-deoxy-L-rhamnonate aldolase: ETEC_2379.
Deoxycytidine <=> Deoxyuridine. Deoxycytidine + H2O <=> Deoxyuridine + Ammonia (R02485, EC 3.5.4.5). Catalysed by cytidine deaminase: ETEC_2278.
Deoxyuridine <=> dUMP. ATP + Deoxyuridine <=> ADP + dUMP (R02099, EC 2.7.1.21). Catalysed by thymidine kinase: ETEC_1342.
Deoxyuridine <=> dUMP. dUMP + H2O <=> Deoxyuridine + Orthophosphate (R02102, EC 3.1.3.5, 3.1.3.89, 3.1.3.-). Catalysed by 5'-nucleotidase: ETEC_0692; 5'/3'-nucleotidase: ETEC_2935; 5'-nucleotidase: ETEC_0271, ETEC_4312, ETEC_4679; 5'-deoxynucleotidase: ETEC_2426; pyrimidine 5'-nucleotidase: ETEC_4674; 5'-nucleotidase / UDP-sugar diphosphatase: ETEC_0532.
Deoxyuridine <=> Uracil. Deoxyuridine + Orthophosphate <=> Uracil + 2-Deoxy-D-ribose 1-phosphate (R02484, EC 2.4.2.3, 2.4.2.4, 2.4.2.1). Catalysed by uridine phosphorylase: ETEC_4108; thymidine phosphorylase: ETEC_4738; purine-nucleoside phosphorylase: ETEC_2519; purine-nucleoside phosphorylase: ETEC_4740.
(R)-Lactaldehyde <=> Methylglyoxal. (R)-Lactaldehyde + NAD+ <=> Methylglyoxal + NADH + H+ (R02527, EC 1.1.1.79). Catalysed by glyoxylate/hydroxypyruvate reductase: ETEC_1098.
(R)-S-Lactoylglutathione <=> Methylglyoxal. (R)-S-Lactoylglutathione <=> Glutathione + Methylglyoxal (R02530, EC 4.4.1.5). Catalysed by lactoylglutathione lyase: ETEC_1686.
Mannitol <=> D-Mannitol 1-phosphate. Protein N(pi)-phospho-L-histidine + Mannitol <=> Protein histidine + D-Mannitol 1-phosphate (R02704, EC 2.7.1.197). Catalysed by mannitol PTS system EIIA component: ETEC_3126; mannitol PTS system EIICBA or EIICB component: ETEC_3125, ETEC_3841.
